Amino sugar and nucleotide sugar metabolism - Microcystis sp. BLCC-F210
KEGG pathway mibl00520
Organism: Microcystis sp. BLCC-F210 (Prokaryotes > Bacteria > Cyanobacteriota > Microcystis)
Genes are placed on KEGG's reference pathway by orthology. The organism may not use every step.
Only part of this genome's gene assignments is listed here.
Class: Metabolism > Glycan biosynthesis and metabolism

[UDP-MurNAc biosynthesis, Fru-6P => UDP-MurNAc (module M00995, complete in this genome)]
1) D-Fructose 6-phosphate => D-Glucosamine 6-phosphate. L-Glutamine + D-Fructose 6-phosphate <=> L-Glutamate + D-Glucosamine 6-phosphate (R00768, EC 2.6.1.16). Catalysed by glutamine---fructose-6-phosphate transaminase (isomerizing): glmS (ACE3JL_23400).
2) D-Glucosamine 6-phosphate <=> alpha-D-Glucosamine 1-phosphate. Reaction R02060.
3) alpha-D-Glucosamine 1-phosphate => N-Acetyl-alpha-D-glucosamine 1-phosphate. Acetyl-CoA + alpha-D-Glucosamine 1-phosphate <=> CoA + N-Acetyl-alpha-D-glucosamine 1-phosphate (R05332, EC 2.3.1.157). Catalysed by bifunctional UDP-N-acetylglucosamine pyrophosphorylase / glucosamine-1-phosphate N-acetyltransferase: glmU (ACE3JL_05875).
4) N-Acetyl-alpha-D-glucosamine 1-phosphate => UDP-N-acetyl-alpha-D-glucosamine. UTP + N-Acetyl-alpha-D-glucosamine 1-phosphate <=> Diphosphate + UDP-N-acetyl-alpha-D-glucosamine (R00416, EC 2.7.7.23). Catalysed by bifunctional UDP-N-acetylglucosamine pyrophosphorylase / glucosamine-1-phosphate N-acetyltransferase: glmU.
5) UDP-N-acetyl-alpha-D-glucosamine => UDP-N-acetyl-3-(1-carboxyvinyl)-D-glucosamine. Phosphoenolpyruvate + UDP-N-acetyl-alpha-D-glucosamine <=> UDP-N-acetyl-3-(1-carboxyvinyl)-D-glucosamine + Orthophosphate (R00660, EC 2.5.1.7). Catalysed by UDP-N-acetylglucosamine 1-carboxyvinyltransferase: murA (ACE3JL_10690).
6) UDP-N-acetyl-3-(1-carboxyvinyl)-D-glucosamine => UDP-N-acetylmuramate. UDP-N-acetylmuramate + NAD+ <=> UDP-N-acetyl-3-(1-carboxyvinyl)-D-glucosamine + NADH + H+ (R03191, EC 1.3.1.98). Catalysed by UDP-N-acetylmuramate dehydrogenase: murB (ACE3JL_15875). Alternatively: UDP-N-acetylmuramate + NADP+ <=> UDP-N-acetyl-3-(1-carboxyvinyl)-D-glucosamine + NADPH + H+ (R03192, EC 1.3.1.98). Catalysed by UDP-N-acetylmuramate dehydrogenase: murB.

[Further reactions]
- alpha-D-Glucose => alpha-D-Glucose 6-phosphate. ATP + alpha-D-Glucose <=> ADP + alpha-D-Glucose 6-phosphate (R01786, EC 2.7.1.2). Catalysed by glucokinase: ACE3JL_00250.
- UDP-glucose <=> UDP-alpha-D-galactose (R00291, EC 5.1.3.2). Catalysed by UDP-glucose 4-epimerase: galE (ACE3JL_18960).
- UDP-N-acetyl-alpha-D-glucosamine <=> UDP-N-acetyl-D-mannosamine (R00420, EC 5.1.3.14). Catalysed by UDP-N-acetylglucosamine 2-epimerase (non-hydrolysing): wecB (ACE3JL_16685).
- N-Acetyl-D-glucosamine 6-phosphate => D-Glucosamine 6-phosphate. N-Acetyl-D-glucosamine 6-phosphate + H2O <=> D-Glucosamine 6-phosphate + Acetate (R02059, EC 3.5.1.25). Catalysed by N-acetylglucosamine-6-phosphate deacetylase: nagA (ACE3JL_16245).
- N-Acetylmuramic acid 6-phosphate <=> N-Acetyl-D-glucosamine 6-phosphate. (R)-Lactate + N-Acetyl-D-glucosamine 6-phosphate <=> N-Acetylmuramic acid 6-phosphate + H2O (R08555, EC 4.2.1.126). Catalysed by N-acetylmuramic acid 6-phosphate etherase: murQ (ACE3JL_03575).
- D-Glucose 1-phosphate <=> ADP-glucose. ATP + D-Glucose 1-phosphate <=> Diphosphate + ADP-glucose (R00948, EC 2.7.7.27). Catalysed by glucose-1-phosphate adenylyltransferase: ACE3JL_07650.
- D-Glucose 1-phosphate <=> CDP-glucose. CTP + D-Glucose 1-phosphate <=> Diphosphate + CDP-glucose (R00956, EC 2.7.7.33). Catalysed by glucose-1-phosphate cytidylyltransferase: rfbF (ACE3JL_21975).

[Modules complete in this genome]
- UDP-Glc biosynthesis, Glc => UDP-Glc (M00549)
- UDP-GlcNAc biosynthesis, prokaryotes, Fru-6P => UDP-GlcNAc (M00909)
- UDP-MurNAc biosynthesis, Fru-6P => UDP-MurNAc (M00995)
